Reactions with no subsystem in Streptococcus mutans serotype c (strain NN2025) (part 1 of 4)
Subsystem of Path2Models BMID000000141910, a genome-scale metabolic model of Streptococcus mutans serotype c (strain NN2025). It holds 497 reactions and 266 genes.

- H2O + cystathionine ⇌ homocysteine zwitterion + NH4(+) + pyruvate in the intracellular. Cystathionine L-homocysteine-lyase (deaminating) (EC 4.4.1.8), encoded by SmuNN2025_0443.
- H(+) + 2 L-methionine zwitterion ⇌ S-methyl-L-methionine zwitterion + homocysteine zwitterion in the intracellular. MNXR2930_i (EC 2.1.1.10), encoded by MetaCyc_GH9C_1200_MONOMER.
- 2 H(+) + carbamoyl phosphate(2-) + 2 ADP + phosphate ⇌ NH4(+) + 2 ATP + bicarbonate in the intracellular. R07641 (EC 6.3.4.16, 6.3.5.5), encoded by MetaCyc_GH9C_1212_MONOMER or MetaCyc_GH9C_1213_MONOMER.
- ATP + bicarbonate + Holo-[carboxylase] ⇌ Carboxybiotin-carboxyl-carrier protein + ADP + phosphate in the intracellular. biotin-carboxyl-carrier-protein:carbon-dioxide ligase (ADP-forming) (EC 6.3.4.14), encoded by SmuNN2025_0387 or SmuNN2025_0385 or SmuNN2025_0388 or SmuNN2025_0389.
- acetyl-CoA(4-) + Carboxybiotin-carboxyl-carrier protein ⇌ malonyl-CoA(5-) + Holo-[carboxylase] in the intracellular. Acetyl-CoA:carbon-dioxide ligase (ADP-forming) (EC 6.4.1.2), encoded by SmuNN2025_0385 or SmuNN2025_0387 or SmuNN2025_0388 or SmuNN2025_0389.
- H(+) + ADP + phosphate + malonyl-CoA ⇌ acetyl-CoA(4-) + ATP + bicarbonate in the intracellular. MNXR61852_i (EC 6.4.1.2), encoded by MetaCyc_GH9C_438_MONOMER or MetaCyc_GH9C_440_MONOMER or MetaCyc_GH9C_441_MONOMER or MetaCyc_GH9C_442_MONOMER.
- H(+) + a carboxylated-biotinylated [BCCP dimer] + ADP + phosphate ⇌ ATP + bicarbonate + a biotinylated [BCCP dimer] in the intracellular. MNXR20175_i (EC 6.3.4.14), encoded by MetaCyc_GH9C_440_MONOMER.
- H(+) + NADH(2-) + bicarbonate + propanoyl-CoA ⇌ CoA + H2O + NAD(+) + (S)-methylmalonate semialdehyde in the intracellular. MNXR62331_i (EC 1.2.1.27), encoded by MetaCyc_GH9C_1372_MONOMER.
- (R)-methylmalonate-semialdehyde ⇌ (S)-methylmalonate semialdehyde in the intracellular. RXN-14056, no gene assigned.
- CoA + pyruvate + NAD(+) ⇌ NADH(2-) + CO(2) + acetyl-CoA(4-) in the intracellular. pyruvate:NAD+ 2-oxidoreductase (CoA-acetylating) (EC 1.2.1.-, 1.2.1.51, 1.2.4.1, 1.8.1.4, 2.3.1.12), encoded by SmuNN2025_0115 or SmuNN2025_0116 or SmuNN2025_0117 or SmuNN2025_0118 or SmuNN2025_0677 or SmuNN2025_0678 or SmuNN2025_0679 or SmuNN2025_0680 or SmuNN2025_1479 or SmuNN2025_1558 or MetaCyc_GH9C_733_MONOMER.
- H2O + acetyl-CoA(4-) + acetoacetyl-CoA ⇌ H(+) + CoA + (3S)-3-hydroxy-3-methylglutaryl-CoA(5-) in the intracellular. MNXR61984_i (EC 2.3.3.10), encoded by MetaCyc_GH9C_1141_MONOMER.
- H(+) + NADH(2-) + acetyl-CoA(4-) + acetaldehyde ⇌ CoA + acetoin + NAD(+) in the intracellular. acetyl-CoA:acetoin O-acetyltransferase (EC 2.3.1.190), encoded by MetaCyc_GH9C_138_MONOMER or MetaCyc_GH9C_139_MONOMER or MetaCyc_GH9C_793_MONOMER.
- CoA + 2-oxoglutarate + NAD(+) ⇌ NADH(2-) + CO(2) + succinyl-CoA(5-) in the intracellular. 2-Oxoglutarate dehydrogenase complex (EC 1.2.1.52, 1.2.4.2, 1.8.1.4, 2.3.1.61), encoded by SmuNN2025_0118 or SmuNN2025_0677.
- 2 H(+) + 2-oxoglutarate + Enzyme N6-(lipoyl)lysine ⇌ CO(2) + [Dihydrolipoyllysine-residue succinyltransferase] S-succinyldihydrolipoyllysine in the intracellular. 2-oxoglutarate:[dihydrolipoyllysine-residue succinyltransferase]-lipoyllysine 2-oxidoreductase (decarboxylating, acceptor-succinylating) (EC 1.2.4.2), encoded by SmuNN2025_0118 or SmuNN2025_0677.
- NAD(+) + (2R,3S)-3-isopropylmalate(2-) ⇌ NADH(2-) + CO(2) + 4-methyl-2-oxopentanoate in the intracellular. RXN-13158.c (EC 1.1.1.85), encoded by SmuNN2025_0726 or MetaCyc_GH9C_779_MONOMER.
- CO(2) + a 3-oxo-palmitoyl-[acp] + holo-[acyl-carrier protein] ⇌ a myristoyl-[acp] + a malonyl-[acp] in the intracellular. MNXR37885_i (EC 2.3.1.41), no gene assigned.
- H(+) + NADH(2-) + a trans tetradec-2-enoyl-[acp] ⇌ a myristoyl-[acp] + NAD(+) in the intracellular. MNXR23953_i (EC 1.3.1.9), no gene assigned.
- H2O + a myristoyl-[acp] ⇌ myristate + holo-[acyl-carrier protein] in the intracellular. MNXR37325_i (EC 3.1.2.14), no gene assigned.
- CO(2) + a 3-oxo-myristoyl-[acp] + holo-[acyl-carrier protein] ⇌ a dodecanoyl-[acp] + a malonyl-[acp] in the intracellular. MNXR37884_i (EC 2.3.1.41), no gene assigned.
- CO(2) + a 3-oxo-dodecanoyl-[acp] + holo-[acyl-carrier protein] ⇌ a decanoyl-[acp] + a malonyl-[acp] in the intracellular. MNXR37883_i (EC 2.3.1.41), no gene assigned.
- H(+) + NADH(2-) + a trans-Δ2-decenoyl-[acp] ⇌ a decanoyl-[acp] + NAD(+) in the intracellular. MNXR23951_i (EC 1.3.1.9), no gene assigned.
- H(+) + NADH(2-) + beta-D-fructofuranose 6-phosphate(2-) ⇌ NAD(+) + D-mannitol 1-phosphate in the intracellular. MNXR37190_i (EC 1.1.1.17), no gene assigned.
- H(+) + NADPH + beta-D-fructofuranose 6-phosphate(2-) ⇌ NADP(+) + D-mannitol 1-phosphate in the intracellular. MNXR62397_i (EC 1.1.1.-), encoded by MetaCyc_GH9C_920_MONOMER.
- H(+) + a trans-2-enoyl-[acyl-carrier protein] + NADPH ⇌ NADP(+) + a 2,3,4-saturated fatty acyl-[acp] in the intracellular. MNXR20331_i (EC 1.3.1.10), no gene assigned.
- CO(2) + a 3-oxoacyl-[acp] + holo-[acyl-carrier protein] ⇌ a 2,3,4-saturated fatty acyl-[acp] + a malonyl-[acp] in the intracellular. MNXR36837_i (EC 2.3.1.41), encoded by MetaCyc_GH9C_437_MONOMER.
- a 1,2-diacylglycerol-3-phosphate + holo-[acyl-carrier protein] ⇌ 1-acyl-sn-glycerol 3-phosphate + a 2,3,4-saturated fatty acyl-[acp] in the intracellular. MNXR63931_i (EC 2.3.1.51), no gene assigned.
- a 1,2-diacylglycerol-3-phosphate + holo-[acyl-carrier protein] ⇌ 1-acyl-sn-glycerol 3-phosphate + acyl-[acyl-carrier protein] in the intracellular. acyl-ACP:1-acyl-sn-glycerol-3-phosphate 2-O-acyltransferase (EC 2.3.1.51), encoded by MetaCyc_GH9C_1422_MONOMER.
- H2O + acyl-[acyl-carrier protein] ⇌ fatty acid anion + holo-[acyl-carrier protein] in the intracellular. MNXR63417_i (EC 3.1.2.14), encoded by MetaCyc_GH9C_737_MONOMER.
- H2O + monocarboxylic acid amide ⇌ H(+) + NH4(+) + fatty acid anion in the intracellular. Monocarboxylic acid amide amidohydrolase (EC 3.5.1.4), encoded by MetaCyc_GH9C_889_MONOMER or MetaCyc_GH9C_1705_MONOMER.
- H(+) + fatty acid anion + phosphate ⇌ acyl monophosphate + H2O in the intracellular. Acyl phosphate phosphohydrolase (EC 3.6.1.7), encoded by MetaCyc_GH9C_450_MONOMER.
- H2O + 1,2-diacyl-sn-glycerol ⇌ H(+) + 2-acylglycerol + fatty acid anion in the intracellular. 1,2-Diacyl-sn-glycerol acylhydrolase (EC 3.1.1.-, 3.1.1.3), no gene assigned.
- 2-acylglycerol ⇌ a monoacylglycerol in the intracellular. MNXR63184_i, no gene assigned.
- H2O + 4-aminoimidazole ⇌ 2 H(+) + NH4(+) + 4-imidazolone in the intracellular. MNXR37249_i (EC 3.5.4.8), no gene assigned.
- H(+) + H2O + 4-imidazolone ⇌ N-formimidoylglycine zwitterion in the intracellular. MNXR37275_i (EC 3.5.2.-), no gene assigned.
- a [glycine-cleavage complex H protein] N6-aminomethyldihydrolipoyl-L-lysine + (6S)-5,6,7,8-tetrahydrofolate ⇌ a [glycine-cleavage complex H protein] N6-dihydrolipoyl-L-lysine + NH4(+) + (6R)-5,10-methylenetetrahydrofolate in the intracellular. MNXR20390_i (EC 2.1.2.10), no gene assigned.
- H(+) + NADH(2-) + a [glycine-cleavage complex H protein] N6-lipoyl-L-lysine ⇌ a [glycine-cleavage complex H protein] N6-dihydrolipoyl-L-lysine + NAD(+) in the intracellular. MNXR23378_i (EC 1.8.1.4), encoded by MetaCyc_GH9C_141_MONOMER or MetaCyc_GH9C_730_MONOMER.
- 3 H(+) + 2 NADH(2-) + L-histidine zwitterion ⇌ L-histidinol(1+) + H2O + 2 NAD(+) in the intracellular. L-Histidinol:NAD+ oxidoreductase (EC 1.1.1.23), encoded by MetaCyc_GH9C_839_MONOMER.
- 2 H(+) + NADH(2-) + urate ⇌ 9H-xanthine + H2O + NAD(+) in the intracellular. MNXR26379_i (EC 1.17.1.4), no gene assigned.
- H(+) + NADH(2-) + a trans hexadecenoyl-[acp] ⇌ a palmitoyl-[acp] + NAD(+) in the intracellular. MNXR23954_i (EC 1.3.1.9), no gene assigned.
- H2O + a palmitoyl-[acp] ⇌ H(+) + palmitate + holo-[acyl-carrier protein] in the intracellular. MNXR37887_i (EC 3.1.2.14), encoded by MetaCyc_GH9C_737_MONOMER.
- H2O + a docosapentaenoyl [acp] ⇌ all-cis-7,10,13,16,19-docosapentaenoate + holo-[acyl-carrier protein] in the intracellular. MNXR62745_i (EC 3.1.2.14), encoded by MetaCyc_GH9C_737_MONOMER.
- CO(2) + a 3-oxo-decanoyl-[acp] + holo-[acyl-carrier protein] ⇌ an octanoyl-[acp] + a malonyl-[acp] in the intracellular. MNXR37882_i (EC 2.3.1.41), no gene assigned.
- H(+) + NADH(2-) + a trans oct-2-enoyl-[acp] ⇌ an octanoyl-[acp] + NAD(+) in the intracellular. MNXR23950_i (EC 1.3.1.9), no gene assigned.
- H(+) + NADH(2-) + a trans dodec-2-enoyl-[acp] ⇌ a dodecanoyl-[acp] + NAD(+) in the intracellular. MNXR23952_i (EC 1.3.1.9), no gene assigned.
- H(+) + NADH(2-) + a [2-oxoglutarate dehydrogenase E2 protein] N6-lipoyl-L-lysine ⇌ a [2-oxoglutarate dehydrogenase E2 protein] N6-dihydrolipoyl-L-lysine + NAD(+) in the intracellular. MNXR22917_i (EC 1.8.1.4), encoded by MetaCyc_GH9C_141_MONOMER or MetaCyc_GH9C_730_MONOMER.
- H(+) + NADH(2-) + a [pyruvate dehydrogenase E2 protein] N6-lipoyl-L-lysine ⇌ a [pyruvate dehydrogenase E2 protein] N6-dihydrolipoyl-L-lysine + NAD(+) in the intracellular. MNXR24110_i (EC 1.8.1.4), encoded by MetaCyc_GH9C_141_MONOMER or MetaCyc_GH9C_730_MONOMER.
- CoA + a [pyruvate dehydrogenase E2 protein] N6-S-acetyldihydrolipoyl-L-lysine ⇌ a [pyruvate dehydrogenase E2 protein] N6-dihydrolipoyl-L-lysine + acetyl-CoA(4-) in the intracellular. MNXR24111_i (EC 2.3.1.12), encoded by MetaCyc_GH9C_140_MONOMER or MetaCyc_GH9C_733_MONOMER.
- 2 H2O + acetyl-CoA(4-) ⇌ 5 H(+) + CoA + glyoxylate in the intracellular. MNXR22522_i, no gene assigned.
- CoA + acetoacetyl-CoA ⇌ 2 acetyl-CoA(4-) in the intracellular. MNXR61851_i (EC 2.3.1.9), no gene assigned.
- a biotinylated [BCCP dimer] + malonyl-CoA ⇌ a carboxylated-biotinylated [BCCP dimer] + acetyl-CoA(4-) in the intracellular. MNXR63875_i (EC 6.4.1.2), encoded by MetaCyc_GH9C_441_MONOMER or MetaCyc_GH9C_442_MONOMER.
- CoA + CO(2) + an acetoacetyl-[acp] ⇌ acetyl-CoA(4-) + a malonyl-[acp] in the intracellular. MNXR19386_i (EC 2.3.1.180), encoded by MetaCyc_GH9C_432_MONOMER or MetaCyc_GH9C_437_MONOMER.
- CO(2) + a 3-oxo-octanoyl-[acp] + holo-[acyl-carrier protein] ⇌ a malonyl-[acp] + a hexanoyl-[acp] in the intracellular. MNXR37881_i (EC 2.3.1.41), no gene assigned.
- CO(2) + a 3-oxo-hexanoyl-[acp] + holo-[acyl-carrier protein] ⇌ a butyryl-[acp] + a malonyl-[acp] in the intracellular. MNXR37880_i (EC 2.3.1.41), no gene assigned.
- H(+) + NADH(2-) + a crotonyl-[acp] ⇌ a butyryl-[acp] + NAD(+) in the intracellular. MNXR23948_i (EC 1.3.1.9), no gene assigned.
- H(+) + NADH(2-) + an [apo BCAA dehydrogenase E2 protein] N6-lipoyl-L-lysine ⇌ an [apo BCAA dehydrogenase E2 protein] N6-dihydrolipoyl-L-lysine + NAD(+) in the intracellular. MNXR22918_i (EC 1.8.1.4), encoded by MetaCyc_GH9C_141_MONOMER or MetaCyc_GH9C_730_MONOMER.
- isobutyryl-CoA + an [apo BCAA dehydrogenase E2 protein] N6-dihydrolipoyl-L-lysine ⇌ an [apo BCAA dehydrogenase E2 protein] N6-S-[2-methylpropanoyl]dihydrolipoyl-L-lysine + CoA in the intracellular. MNXR19382_i (EC 2.3.1.168), no gene assigned.
- H(+) + 3-methyl-2-oxobutanoate + an [apo BCAA dehydrogenase E2 protein] N6-lipoyl-L-lysine ⇌ an [apo BCAA dehydrogenase E2 protein] N6-S-[2-methylpropanoyl]dihydrolipoyl-L-lysine + CO(2) in the intracellular. MNXR61463_i (EC 1.2.4.4), no gene assigned.
- glycine + a [glycine-cleavage complex H protein] N6-lipoyl-L-lysine ⇌ a [glycine-cleavage complex H protein] N6-aminomethyldihydrolipoyl-L-lysine + CO(2) in the intracellular. MNXR20389_i (EC 1.4.4.2), no gene assigned.
- H(+) + pyruvate + a [pyruvate dehydrogenase E2 protein] N6-lipoyl-L-lysine ⇌ CO(2) + a [pyruvate dehydrogenase E2 protein] N6-S-acetyldihydrolipoyl-L-lysine in the intracellular. MNXR24112_i (EC 1.2.4.1), encoded by MetaCyc_GH9C_731_MONOMER or MetaCyc_GH9C_732_MONOMER.
- Thiamine diphosphate + a [pyruvate dehydrogenase E2 protein] N6-S-acetyldihydrolipoyl-L-lysine ⇌ a [pyruvate dehydrogenase E2 protein] N6-lipoyl-L-lysine + 2-Hydroxyethyl-ThPP in the intracellular. MNXR62612_i, encoded by MetaCyc_GH9C_731_MONOMER or MetaCyc_GH9C_732_MONOMER.
- pyruvate + 2-Hydroxyethyl-ThPP ⇌ H(+) + 2-acetyllactate + Thiamine diphosphate in the intracellular. 2-Acetolactate pyruvate-lyase (carboxylating) (EC 2.2.1.6), encoded by SmuNN2025_0653 or SmuNN2025_1724 or SmuNN2025_1725.
- H(+) + 2-acetyllactate + an oxidized electron acceptor ⇌ CO(2) + butane-2,3-dione + AH2 in the intracellular. MNXR63289_i, no gene assigned.
- AH2 + fumarate(2-) ⇌ succinate(2-) + an oxidized electron acceptor in the intracellular. succinate:acceptor oxidoreductase (EC 1.3.99.1), encoded by SmuNN2025_0152 or SmuNN2025_0691.
- H(+) + NADH(2-) + an oxidized electron acceptor ⇌ AH2 + NAD(+) in the intracellular. NADH:acceptor oxidoreductase (EC 1.6.99.3, 1.6.99.5), encoded by MetaCyc_GH9C_1664_MONOMER.
- 2 H(+) + ascorbate + an oxidized electron acceptor ⇌ AH2 + Ascorbate radical in the intracellular. MNXR62255_i, no gene assigned.
- H(+) + AH2 + N-methylmyosmine ⇌ (S)-nicotine + an oxidized electron acceptor in the intracellular. MNXR62777_i (EC 1.3.99.-), no gene assigned.
- H2O + an oxidized electron acceptor + 4-oxo-4-(pyridin-3-yl)butanoate ⇌ AH2 + 4-(6-hydroxypyridin-3-yl)-4-oxobutanoate in the intracellular. MNXR62780_i, no gene assigned.
- 2 H2O + a palmitoleoyl-[acp] + an oxidized electron acceptor ⇌ AH2 + dioxygen + a palmitoyl-[acp] in the intracellular. MNXR63514_i (EC 1.14.99.-), no gene assigned.
- 1-palmitoyl-sn-glycerol 3-phosphate + a palmitoyl-[acp] ⇌ dipalmitoyl phosphatidate + holo-[acyl-carrier protein] in the intracellular. MNXR38007_i (EC 2.3.1.51), no gene assigned.
- H2O + a palmitoleoyl-[acp] ⇌ H(+) + holo-[acyl-carrier protein] + palmitoleate in the intracellular. MNXR37888_i (EC 3.1.2.14), encoded by MetaCyc_GH9C_737_MONOMER.
- H2O + a dihomo γ linolenoyl [acp] ⇌ H(+) + all-cis-icosa-8,11,14-trienoate + holo-[acyl-carrier protein] in the intracellular. MNXR62724_i (EC 3.1.2.14), encoded by MetaCyc_GH9C_737_MONOMER.
- petroselinate + holo-[acyl-carrier protein] ⇌ a petroselinoyl-[acp] + H2O in the intracellular. MNXR37889_i (EC 3.1.2.14), encoded by MetaCyc_GH9C_737_MONOMER.
- H2O + a stearoyl-[acp] ⇌ H(+) + stearate + holo-[acyl-carrier protein] in the intracellular. MNXR63775_i (EC 3.1.2.14), encoded by MetaCyc_GH9C_737_MONOMER.
- H(+) + cis-vaccenate + holo-[acyl-carrier protein] ⇌ a cis-vaccenoyl-[acp] + H2O in the intracellular. MNXR37890_i (EC 3.1.2.14), encoded by MetaCyc_GH9C_737_MONOMER.
- H(+) + a cis-vaccen-2-enoyl-[acp] + NADPH ⇌ a cis-vaccenoyl-[acp] + NADP(+) in the intracellular. MNXR23894_i, no gene assigned.
- (4S)-4-hydroxy-2,3,4,5-tetrahydro-(2S)-dipicolinate + NADPH + H(+) ⇌ (S)-2,3,4,5-tetrahydrodipicolinate(2-) + NADP(+) + H2O in the intracellular. RXN-14014, encoded by MetaCyc_GH9C_1177_MONOMER.
- H(+) + NADPH + succinyl-CoA ⇌ CoA + 4-oxobutanoate + NADP(+) in the intracellular. MNXR63636_i (EC 1.2.1.76), encoded by MetaCyc_GH9C_1941_MONOMER.
- H(+) + N-acetyl-L-2-aminoadipate 6-phosphate + NADPH ⇌ N-acetyl-L-2-aminoadipate semialdehyde + NADP(+) + phosphate in the intracellular. MNXR22677_i, encoded by MetaCyc_GH9C_1385_MONOMER or MetaCyc_GH9C_1690_MONOMER.
- H(+) + (S)-2-hydroxy-2-ethyl-3-oxobutanoate + NADPH ⇌ (2R,3R)-2,3-dihydroxy-3-methylpentanoate + NADP(+) in the intracellular. MNXR3146_i (EC 1.1.1.86), encoded by MetaCyc_GH9C_1783_MONOMER.
- 2 H(+) + riboflavin + NADPH ⇌ H(+) + reduced riboflavin + NADP(+) in the intracellular. reduced-riboflavin:NADP+ oxidoreductase (EC 1.5.1.30, 1.5.1.41), encoded by MetaCyc_GH9C_564_MONOMER or MetaCyc_GH9C_1624_MONOMER.
- H(+) + a cis,cis-delta17,29-3-oxo-C48:2-[acp] + NADPH ⇌ a cis,cis-delta17,29-3-hydroxyC48:2-[acp] + NADP(+) in the intracellular. MNXR64079_i (EC 1.1.1.100), encoded by MetaCyc_GH9C_436_MONOMER.
- H(+) + a cis-delta9-3-oxo-C28:1-[acp] + NADPH ⇌ a cis-delta9-3-hydroxyC28:1-[acp] + NADP(+) in the intracellular. MNXR64035_i (EC 1.1.1.100), encoded by MetaCyc_GH9C_436_MONOMER.
- H(+) + a cis-delta11-3-oxo-C30:1-[acp] + NADPH ⇌ a cis-delta11-3-hydroxyC30:1-[acp] + NADP(+) in the intracellular. MNXR64021_i (EC 1.1.1.100), encoded by MetaCyc_GH9C_436_MONOMER.
- H(+) + NADPH + a 3-oxo-palmitoyl-[acp] ⇌ an (R)-3-hydroxypalmitoyl-[acp] + NADP(+) in the intracellular. MNXR23882_i (EC 1.1.1.100), encoded by MetaCyc_GH9C_436_MONOMER.
- H2O + a trans hexadecenoyl-[acp] ⇌ an (R)-3-hydroxypalmitoyl-[acp] in the intracellular. MNXR20008_i (EC 4.2.1.59), no gene assigned.
- H(+) + a cis-delta21-3-oxo-C40:1-[acp] + NADPH ⇌ a cis-delta21-3-hydroxyC40:1-[acp] + NADP(+) in the intracellular. MNXR64043_i (EC 1.1.1.100), encoded by MetaCyc_GH9C_436_MONOMER.
- H(+) + a cis-delta19-3-oxo-C38:1-[acp] + NADPH ⇌ a cis-delta19-3-hydroxyC38:1-[acp] + NADP(+) in the intracellular. MNXR64012_i (EC 1.1.1.100), encoded by MetaCyc_GH9C_436_MONOMER.
- H(+) + a cis,cis-delta13,25-3-oxo-C44:2-[acp] + NADPH ⇌ a cis,cis-delta13,25-3-hydroxyC44:2-[acp] + NADP(+) in the intracellular. MNXR64031_i (EC 1.1.1.100), encoded by MetaCyc_GH9C_436_MONOMER.
- H(+) + a 3-oxo-cis-vaccenoyl-[acp] + NADPH ⇌ a (R)-3-hydroxy-cis-vaccenoyl-[acp] + NADP(+) in the intracellular. MNXR23892_i (EC 1.1.1.100), encoded by MetaCyc_GH9C_436_MONOMER.
- a (R)-3-hydroxy-cis-vaccenoyl-[acp] ⇌ a cis-vaccen-2-enoyl-[acp] + H2O in the intracellular. MNXR23893_i (EC 4.2.1.59), no gene assigned.
- H(+) + a 3-oxo-cis-Δ7-tetradecenoyl-[acp] + NADPH ⇌ a 3R-hydroxy cis Δ7-tetradecenoyl-[acp] + NADP(+) in the intracellular. MNXR20965_i (EC 1.1.1.100), encoded by MetaCyc_GH9C_436_MONOMER.
- a 3R-hydroxy cis Δ7-tetradecenoyl-[acp] ⇌ a trans-Δ3-cis-Δ7-tetradecenoyl-[acp] + H2O in the intracellular. MNXR20966_i (EC 4.2.1.59), no gene assigned.
- H(+) + a trans-Δ3-cis-Δ7-tetradecenoyl-[acp] + NADPH ⇌ a cis-Δ7-tetradecenoyl-[acp] + NADP(+) in the intracellular. MNXR20967_i (EC 1.3.1.10), no gene assigned.
- a 3-oxo-cis-Δ9-hexadecenoyl-[acp] + CO(2) + holo-[acyl-carrier protein] ⇌ a cis-Δ7-tetradecenoyl-[acp] + a malonyl-[acp] in the intracellular. MNXR37316_i (EC 2.3.1.41), no gene assigned.
- CO(2) + an acetoacetyl-[acp] + holo-[acyl-carrier protein] ⇌ acetyl-[acyl-carrier protein] + a malonyl-[acp] in the intracellular. MNXR47463_i (EC 2.3.1.41), encoded by MetaCyc_GH9C_437_MONOMER.
- CoA + CO(2) + a 3-oxo-behenoyl-[acp] ⇌ icosanoyl-CoA(4-) + a malonyl-[acp] in the intracellular. MNXR24531_i (EC 2.3.1.41), encoded by MetaCyc_GH9C_437_MONOMER.
- a cis-Δ3-decenoyl-[acp] + a malonyl-[acp] ⇌ a 3-oxo-cis-Δ5-dodecenoyl-[acp] + CO(2) + holo-[acyl-carrier protein] in the intracellular. MNXR37931_i, encoded by MetaCyc_GH9C_437_MONOMER.
- H(+) + a 3-oxo-cis-Δ5-dodecenoyl-[acp] + NADPH ⇌ a 3R-hydroxy cis Δ5-dodecenoyl-[acp] + NADP(+) in the intracellular. MNXR24130_i (EC 1.1.1.100), encoded by MetaCyc_GH9C_436_MONOMER.
- a trans-Δ3-cis-Δ5-dodecenoyl-[acp] + H2O ⇌ a 3R-hydroxy cis Δ5-dodecenoyl-[acp] in the intracellular. MNXR24131_i (EC 4.2.1.59), no gene assigned.
- H(+) + a cis,cis-delta11,29-3-oxo-C48:2-[acp] + NADPH ⇌ a cis,cis-delta11,29-3-hydroxy C48:2-[acp] + NADP(+) in the intracellular. MNXR64085_i (EC 1.1.1.100), encoded by MetaCyc_GH9C_436_MONOMER.
- H(+) + a cis,cis-delta21,39-3-oxo-C58:2-[acp] + NADPH ⇌ a cis,cis-delta21,39-3-hydroxyC58:2-[acp] + NADP(+) in the intracellular. MNXR64074_i (EC 1.1.1.100), encoded by MetaCyc_GH9C_436_MONOMER.
- H(+) + a cis,cis-delta7,19-3-oxo-C38:2-[acp] + NADPH ⇌ a cis,cis-delta7,19-3-hydroxyC38:2-[acp] + NADP(+) in the intracellular. MNXR64040_i (EC 1.1.1.100), encoded by MetaCyc_GH9C_436_MONOMER.
- H(+) + a 3-oxo-pimelyl-[acp] methyl ester + NADPH ⇌ a 3R-hydroxypimelyl-[acp] methyl ester + NADP(+) in the intracellular. MNXR21510_i (EC 1.1.1.100), encoded by MetaCyc_GH9C_436_MONOMER.
- H(+) + a cis,cis-delta19,31-3-oxo-C50:2-[acp] + NADPH ⇌ a cis,cis-delta19,31-3-hydroxyC50:2-[acp] + NADP(+) in the intracellular. MNXR64091_i (EC 1.1.1.100), encoded by MetaCyc_GH9C_436_MONOMER.
- NADPH + a 3-oxo-behenoyl-[acp] ⇌ NADP(+) + a (R)-3-hydroxybehenoyl-[acp] in the intracellular. MNXR24442_i (EC 1.1.1.100), encoded by MetaCyc_GH9C_436_MONOMER.
- H(+) + a cis,cis-delta5,23-3-oxo-C42:2-[acp] + NADPH ⇌ a cis,cis-delta5,23-3-hydroxyC42:2-[acp] + NADP(+) in the intracellular. MNXR64024_i (EC 1.1.1.100), encoded by MetaCyc_GH9C_436_MONOMER.
- H(+) + a cis,cis-delta15,33-3-oxo-C52:2-[acp] + NADPH ⇌ a cis,cis-delta15,33-3-hydroxy C52:2-[acp] + NADP(+) in the intracellular. MNXR64017_i (EC 1.1.1.100), encoded by MetaCyc_GH9C_436_MONOMER.
- H(+) + a 3-oxo-stearoyl-[acp] + NADPH ⇌ a (R)-3-hydroxystearoyl-[acp] + NADP(+) in the intracellular. MNXR23932_i (EC 1.1.1.100), encoded by MetaCyc_GH9C_436_MONOMER.
- a trans-octadec-2-enoyl-[acp] + H2O ⇌ a (R)-3-hydroxystearoyl-[acp] in the intracellular. MNXR23933_i (EC 4.2.1.59), no gene assigned.
- H(+) + a cis-delta5-3-oxo-C24:1-[acp] + NADPH ⇌ a cis-delta5-3-hydroxyC24:1-[acp] + NADP(+) in the intracellular. MNXR64080_i (EC 1.1.1.100), encoded by MetaCyc_GH9C_436_MONOMER.
- H(+) + a cis,cis-delta7,25-3-oxo-C44:2-[acp] + NADPH ⇌ a cis,cis-delta7,25-3-hydroxyC44:2-[acp] + NADP(+) in the intracellular. MNXR64056_i (EC 1.1.1.100), encoded by MetaCyc_GH9C_436_MONOMER.
- H(+) + NADPH + a 3-oxo-docosapentaenoyl [acp] ⇌ NADP(+) + 3R-hydroxy-docosapentaenoyl [acp] in the intracellular. MNXR62742_i (EC 1.1.1.100), encoded by MetaCyc_GH9C_436_MONOMER.
- H(+) + a 3-oxo-cis-Δ9-hexadecenoyl-[acp] + NADPH ⇌ a 3R-hydroxy cis Δ9-hexadecenoyl-[acp] + NADP(+) in the intracellular. MNXR20969_i (EC 1.1.1.100), encoded by MetaCyc_GH9C_436_MONOMER.
- a 3R-hydroxy cis Δ9-hexadecenoyl-[acp] ⇌ a trans-Δ3-cis-Δ9-hexadecenoyl-[acp] + H2O in the intracellular. MNXR20970_i (EC 4.2.1.59), no gene assigned.
- H(+) + a trans-Δ3-cis-Δ9-hexadecenoyl-[acp] + NADPH ⇌ NADP(+) + a palmitoleoyl-[acp] in the intracellular. MNXR20971_i (EC 1.3.1.10), no gene assigned.
- a 3-oxo-cis-vaccenoyl-[acp] + CO(2) + holo-[acyl-carrier protein] ⇌ a palmitoleoyl-[acp] + a malonyl-[acp] in the intracellular. MNXR36778_i (EC 2.3.1.179), no gene assigned.
- H(+) + holo-[acyl-carrier protein] + malonyl-CoA ⇌ CoA + a malonyl-[acp] in the intracellular. MNXR62017_i (EC 2.3.1.39), encoded by MetaCyc_GH9C_435_MONOMER.
- a 3-oxo-glutaryl-[acp] methyl ester + CoA + CO(2) ⇌ a malonyl-[acp] + malonyl-CoA methyl ester in the intracellular. MNXR62388_i (EC 2.3.1.180), encoded by MetaCyc_GH9C_432_MONOMER.
- a 3-oxo-cis-Δ7-tetradecenoyl-[acp] + CO(2) + holo-[acyl-carrier protein] ⇌ a cis-Δ5-dodecenoyl-[acp] + a malonyl-[acp] in the intracellular. MNXR37315_i (EC 2.3.1.41), no gene assigned.
- H(+) + a trans-Δ3-cis-Δ5-dodecenoyl-[acp] + NADPH ⇌ a cis-Δ5-dodecenoyl-[acp] + NADP(+) in the intracellular. MNXR24132_i (EC 1.3.1.10), no gene assigned.
- H(+) + NADPH + a 3-oxo-hexanoyl-[acp] ⇌ an (R)-3-hydroxyhexanoyl-[acp] + NADP(+) in the intracellular. MNXR23864_i (EC 1.1.1.100), encoded by MetaCyc_GH9C_436_MONOMER.
- H2O + a trans hex-2-enoyl-[acp] ⇌ an (R)-3-hydroxyhexanoyl-[acp] in the intracellular. MNXR23865_i (EC 4.2.1.59), no gene assigned.
- H(+) + a cis-delta17-3-oxo-C36:1-[acp] + NADPH ⇌ a cis-delta17-3-hydroxyC36:1-[acp] + NADP(+) in the intracellular. MNXR64086_i (EC 1.1.1.100), encoded by MetaCyc_GH9C_436_MONOMER.
- H(+) + NADPH + 3-oxo-eicosatrienoyl-CoA ⇌ NADP(+) + 3-hydroxy-eicosatrienoyl-CoA in the intracellular. MNXR62733_i (EC 1.1.1.100), encoded by MetaCyc_GH9C_436_MONOMER.
- H(+) + NADPH + an acetoacetyl-[acp] ⇌ NADP(+) + a (R)-3-hydroxybutanoyl-[acp] in the intracellular. MNXR23861_i (EC 1.1.1.100), encoded by MetaCyc_GH9C_436_MONOMER.
- H2O + a crotonyl-[acp] ⇌ a (R)-3-hydroxybutanoyl-[acp] in the intracellular. MNXR20006_i (EC 4.2.1.59), no gene assigned.
- H(+) + a cis,cis-delta11,23-3-oxo-C42:2-[acp] + NADPH ⇌ a cis,cis-delta11,23-3-hydroxyC42:2-[acp] + NADP(+) in the intracellular. MNXR64075_i (EC 1.1.1.100), encoded by MetaCyc_GH9C_436_MONOMER.
- H(+) + NADPH + a 3-oxo-dodecanoyl-[acp] ⇌ a (R)-3-hydroxydodecanoyl-[acp] + NADP(+) in the intracellular. MNXR23874_i (EC 1.1.1.100), encoded by MetaCyc_GH9C_436_MONOMER.